Gut microbiome atlas model msp_0700: Vitamin B6 metabolism
Organism: Megasphaera sp. ASD88 & An286 & AJH120 (metagenomic species pangenome msp_0700)
8 reactions.
The model file names no subsystems; reactions are grouped by the subsystem or pathway that their identifiers have in BiGG, VMH, KEGG or MetaCyc, so a group may be only a fragment of its pathway.

- ATP + Pyridoxal → ADP + Pyridoxal phosphate in the cytosol. ATP:pyridoxal 5'-phosphotransferase (EC 2.7.1.35), no gene assigned.
- NADPH + H+ + Pyridoxal → NADP + Pyridoxol in the cytosol. Pyridoxine:NADP+ 4-oxidoreductase (EC 1.1.1.65), no gene assigned.
- ATP + Pyridoxol → ADP + Pyridoxine phosphate in the cytosol. ATP:pyridoxal 5'-phosphotransferase (EC 2.7.1.35), no gene assigned.
- ATP + PM → ADP + Pyridoxamine phosphate in the cytosol. ATP:pyridoxal 5'-phosphotransferase (EC 2.7.1.35), no gene assigned.
- 2-Oxoglutarate + 4-(Phosphonooxy)-threonine ⇌ L-Glutamate + 2-Oxo-3-hydroxy-4-phosphobutanoate in the cytosol. O-Phospho-4-hydroxy-L-threonine:2-oxoglutarate aminotransferase (EC 2.6.1.52), no gene assigned.
- H2O + 4-(Phosphonooxy)-threonine → Phosphate + H+ + 4-Hydroxy-L-threonine in the cytosol. O-Phospho-4-hydroxy-L-threonine phospho-lyase (adding water) (EC 4.2.3.1), no gene assigned.
- NAD + 4-(Phosphonooxy)-threonine ⇌ NADH + H+ + 2-Amino-3-oxo-4-phosphonooxybutyrate in the cytosol. NAD-dependent threonine 4-phosphate dehydrogenase (EC 1.1.1.262), no gene assigned.
- H+ + 2-Amino-3-oxo-4-phosphonooxybutyrate → CO2 + 3-Amino-2-oxopropyl phosphate in the cytosol. rxn05116, no gene assigned.